SRR9205896.asm1 (Gibbons-Lab/2021_microbiome_course_data): Folate Metabolism
Organism: an organism or community that the file does not name
18 reactions and 19 genes.
The model file names no subsystems; reactions are grouped by the subsystem or pathway that their identifiers have in BiGG, VMH, KEGG or MetaCyc, so a group may be only a fragment of its pathway.

1. Alkaline phosphatase  Dihydroneopterin (AKP1), EC 3.1.3.1
   2-Amino-4-hydroxy-6-(erythro-1,2,3-trihydroxypropyl)dihydropteridine triphosphate + 3 H2O → Dihydroneopterin + 2 H+ + 3 Phosphate  (cytosol)
   Genes: k141_145_44

2. Folate reductase (FOLR2), EC 1.5.1.3
   Folate + Nicotinamide adenine dinucleotide phosphate - reduced + H+ → 7,8-Dihydrofolate + Nicotinamide adenine dinucleotide phosphate  (cytosol)
   Genes: k141_144_214

3. Formimidoyltransferase cyclodeaminase reversible (FTCD), EC 4.3.1.4
   5-Formiminotetrahydrofolate + 2 H+ → 5,10-Methenyltetrahydrofolate + Ammonium  (cytosol)
   Genes: k141_130_18

4. Methenyltetrahydrofolate cyclohydrolase (MTHFC), EC 1.5.1.15, 3.5.4.9
   H2O + 5,10-Methenyltetrahydrofolate ⇌ 10-Formyltetrahydrofolate + H+  (cytosol)
   Genes: k141_130_16 or k141_20_49 or k141_70_71

5. Formyltetrahydrofolate deformylase (FTHFD), EC 3.5.1.10
   10-Formyltetrahydrofolate + H2O → Formate + H+ + 5,6,7,8-Tetrahydrofolate  (cytosol)
   Genes: k141_51_130

6. Formate-tetrahydrofolate ligase (FTHFLi), EC 6.3.4.3
   ATP + Formate + 5,6,7,8-Tetrahydrofolate → 10-Formyltetrahydrofolate + ADP + Phosphate  (cytosol)
   Genes: k141_20_49 or k141_70_71

7. Glycine Cleavage System (GLYCL), EC 1.4.4.2, 1.8.1.4, 2.1.2.10
   Glycine + Nicotinamide adenine dinucleotide + 5,6,7,8-Tetrahydrofolate → CO2 + 5,10-Methylenetetrahydrofolate + Nicotinamide adenine dinucleotide - reduced + Ammonium  (cytosol)
   Genes: k141_35_4 or (k141_124_6 and k141_2_128 and k141_35_4 and k141_71_18)

8. Methylenetetrahydrofolate dehydrogenase (NADP) (MTHFD), EC 1.5.1.5
   5,10-Methylenetetrahydrofolate + Nicotinamide adenine dinucleotide phosphate ⇌ 5,10-Methenyltetrahydrofolate + Nicotinamide adenine dinucleotide phosphate - reduced  (cytosol)
   Genes: k141_20_49 or k141_70_71

9. Methenyltetrahydrofolate cyclohydrolase (MTHFC_1), EC 1.5.1.15, 3.5.4.9
   H2O + 5,10-Methenyltetrahydrofolate → 10-Formyltetrahydrofolate + H+  (cytosol)
   Genes: k141_20_49

10. Tetrahydrofolate aminomethyltransferase (THFAT), EC 2.1.2.10
   H2O + 5,10-Methenyltetrahydrofolate → 5-Formyltetrahydrofolate + H+  (cytosol)
   Genes: k141_70_70

11. Aminomethyltransferase (FOMETRi), EC 2.1.2.10
   5-Formyltetrahydrofolate + H+ → H2O + 5,10-Methenyltetrahydrofolate  (cytosol)
   Genes: k141_124_6

12. 5 formethyltetrahydrofolate cyclo ligase (FTHFCL), EC 6.3.3.2
   5-Formyltetrahydrofolate + ATP → ADP + 5,10-Methenyltetrahydrofolate + Phosphate  (cytosol)
   Genes: k141_139_79

13. 5-Formyltetrahydrofolate (GLUFT), EC 2.1.2.5
   5-Formyltetrahydrofolate + L-Glutamate → N-Formyl-L-glutamate + 5,6,7,8-Tetrahydrofolate  (cytosol)
   Genes: k141_130_18

14. Methylenetetrahydrofolate dehydrogenase  NAD (MTHFD2i), EC 1.5.1.15
   5,10-Methylenetetrahydrofolate + Nicotinamide adenine dinucleotide → 5,10-Methenyltetrahydrofolate + Nicotinamide adenine dinucleotide - reduced  (cytosol)
   Genes: k141_20_49 or k141_93_50

15. 5,10-methylenetetrahydrofolate reductase (NADH) (MTHFR2), EC 1.5.1.20
   2 H+ + 5,10-Methylenetetrahydrofolate + Nicotinamide adenine dinucleotide - reduced → 5-Methyltetrahydrofolate + Nicotinamide adenine dinucleotide  (cytosol)
   Genes: k141_104_4

16. 5 10 methylenetetrahydrofolatereductase  NADPH (MTHFR3), EC 1.5.1.20
   2 H+ + 5,10-Methylenetetrahydrofolate + Nicotinamide adenine dinucleotide phosphate - reduced → 5-Methyltetrahydrofolate + Nicotinamide adenine dinucleotide phosphate  (cytosol)
   Genes: k141_104_4 or k141_110_85

17. 2-amino-4-hydroxy-6-hydroxymethyldihydropteridine diphosphokinase (HPPK)
   2 Amino 4 hydroxy 6 hydroxymethyl 7 8 dihydropteridine + ATP → 2 Amino 4 hydroxy 6 hydroxymethyl 7 8 dihydropteridine diphosphate + AMP + H+  (cytosol)
   Genes: k141_103_143 or k141_54_42 or k141_69_25

18. Dihydropteroate synthase (FOLD3), EC 2.5.1.15
   2 Amino 4 hydroxy 6 hydroxymethyl 7 8 dihydropteridine diphosphate + 4-Aminobenzoate → Dihydropteroate + Diphosphate  (cytosol)
   Genes: k141_103_143